Cardiolipin Biosynthesis CL(18:1(9Z)/16:0/18:0/20:3(11Z,14Z,17Z)) (SMP0214091)

Organism: Homo sapiens
Category: Metabolic

Summary:
Cardiolipin (CL) is an important component of the inner mitochondrial membrane where it constitutes about 20% of the total lipid composition. It is essential for the optimal function of numerous enzymes that are involved in mitochondrial energy metabolism (Wikipedia). Cardiolipin biosynthesis occurs mainly in the mitochondria, but there also exists an alternative synthesis route for CDP-diacylglycerol that takes place in the endoplasmic reticulum. This second route may supplement this pathway. All membrane-localized enzymes are coloured dark green in the image. First, dihydroxyacetone phosphate (or glycerone phosphate) from glycolysis is used by the cytosolic enzyme glycerol-3-phosphate dehydrogenase [NAD(+)] to synthesize sn-glycerol 3-phosphate. Second, the mitochondrial outer membrane enzyme glycerol-3-phosphate acyltransferase esterifies an acyl-group to the sn-1 position of sn-glycerol 3-phosphate to form 1-acyl-sn-glycerol 3-phosphate (lysophosphatidic acid or LPA). Third, the enzyme 1-acyl-sn-glycerol-3-phosphate acyltransferase converts LPA into phosphatidic acid (PA or 1,2-diacyl-sn-glycerol 3-phosphate) by esterifying an acyl-group to the sn-2 position of the glycerol backbone. PA is then transferred to the inner mitochondrial membrane to continue cardiolipin synthesis. Fourth, magnesium-dependent phosphatidate cytidylyltransferase catalyzes the conversion of PA into CDP-diacylglycerol. Fifth, CDP-diacylglycerol--glycerol-3-phosphate 3-phosphatidyltransferase synthesizes phosphatidylglycerophosphate (PGP). Sixth, phosphatidylglycerophosphatase and protein-tyrosine phosphatase dephosphorylates PGP to form phosphatidylglycerol (PG). Last, cardiolipin synthase catalyzes the synthesis of cardiolipin by transferring a phosphatidyl group from a second CDP-diacylglycerol to PG. It requires a divalent metal cation cofactor.

Reactions among these elements:
1. Cytidine triphosphate + PA(18:1(9Z)/16:0) => Pyrophosphate + CDP-DG(18:1(9Z)/16:0); catalyst: Phosphatidate cytidylyltransferase 2 (CDS2)
2. Dihydroxyacetone phosphate + NADH => Glycerol 3-phosphate + NAD; catalyst: Glycerol-3-phosphate dehydrogenase [NAD(+)], cytoplasmic (GPD1)
3. CDP-DG(18:1(9Z)/16:0) + Glycerol 3-phosphate => PGP(18:1(9Z)/16:0) + Cytidine monophosphate; catalyst: CDP-diacylglycerol--glycerol-3-phosphate 3-phosphatidyltransferase, mitochondrial (PGS1)
4. Oleoyl-CoA + Glycerol 3-phosphate => Coenzyme A + LysoPA(18:1(9Z)/0:0); catalyst: Glycerol-3-phosphate acyltransferase (GPAM), glycerol-3-phosphate acyltransferase

Proteins:
Glycerol-3-phosphate dehydrogenase [NAD(+)], cytoplasmic (GPD1, P21695); 1-Acyl-sn-glycerol-3-phosphate acyltransferase epsilon (AGPAT5, Q9NUQ2); Phosphatidate cytidylyltransferase 2 (CDS2, O95674); CDP-diacylglycerol--glycerol-3-phosphate 3-phosphatidyltransferase, mitochondrial (PGS1, Q32NB8); Phosphatidylglycerophosphatase and protein-tyrosine phosphatase 1 (PTPMT1, Q8WUK0); Cardiolipin synthase (CRLS1, Q9UJA2); Glycerol-3-phosphate acyltransferase

Genes in the diagram:
GPAM

Metabolites:
CDP-DG(18:1(9Z)/16:0); Coenzyme A; Cytidine monophosphate; Cytidine triphosphate; Dihydroxyacetone phosphate; Glycerol 3-phosphate; Hydrogen Ion; LysoPA(18:1(9Z)/0:0); NAD; NADH; Oleoyl-CoA; PA(18:1(9Z)/16:0); PG(16:0/16:0); PGP(18:1(9Z)/16:0); Phosphate; Pyrophosphate; Water

References:
PMID 16678169, PMID 21173190, PMID 22409430, PMID 18238778, PMID 16460752, PMID 24549054, PMID 7772607, PMID 14702039, PMID 17974005